One carbon pool by folate in Treponema denticola (strain ATCC 35405 / CIP 103919 / DSM 14222)
Subsystem of Path2Models BMID000000141003, a genome-scale metabolic model of Treponema denticola (strain ATCC 35405 / CIP 103919 / DSM 14222). It holds 24 reactions and 16 genes.
The model assigns no subsystems; reactions are grouped by the KEGG pathway of their KEGG reaction, so a group may be only a fragment of its pathway. Arrows are two-way because the pipeline did not curate directions.

1. 5,10-methylenetetrahydrofolate,NADPH:dUMP C-methyltransferase, EC 2.1.1.148
   H(+) + (6R)-5,10-methylenetetrahydrofolate + dUMP + NADPH <-> dTMP + NADP(+) + (6S)-5,6,7,8-tetrahydrofolate  (intracellular)
   Genes: thyX or MetaCyc_GJ7G_318_MONOMER

2. 5,10-Methylenetetrahydrofolate:dUMP C-methyltransferase, EC 2.1.1.45
   (6R)-5,10-methylenetetrahydrofolate + dUMP <-> dTMP + dihydrofolate(2-)  (intracellular)

3. 5,6,7,8-tetrahydrofolate:NADP+ oxidoreductase, EC 1.5.1.3
   H(+) + dihydrofolate(2-) + NADPH <-> NADP(+) + (6S)-5,6,7,8-tetrahydrofolate  (intracellular)

4. 5,10-methylenetetrahydrofolate:NADP+ oxidoreductase, EC 1.5.1.5
   (6R)-5,10-methylenetetrahydrofolate + NADP(+) <-> (6R)-5,10-methenyltetrahydrofolate + NADPH  (intracellular)
   Genes: folD or MetaCyc_GJ7G_13_MONOMER

5. R04326, EC 2.1.2.2
   H2O + N(1)-(5-phospho-D-ribosyl)glycinamide(1-) + (6R)-5,10-methenyltetrahydrofolate <-> 2 H(+) + N(2)-formyl-N(1)-(5-phospho-D-ribosyl)glycinamide(2-) + (6S)-5,6,7,8-tetrahydrofolate  (intracellular)
   Genes: purN

6. 10-Formyltetrahydrofolate:5'-phosphoribosylglycinamide formyltransferase, EC 2.1.2.2
   H(+) + N(2)-formyl-N(1)-(5-phospho-D-ribosyl)glycinamide(2-) + (6S)-5,6,7,8-tetrahydrofolate <-> 10-formyltetrahydrofolate(2-) + N(1)-(5-phospho-D-ribosyl)glycinamide(1-)  (intracellular)
   Genes: purN or TDE_RS00100 or purH or MetaCyc_GJ7G_1930_MONOMER

7. 10-Formyltetrahydrofolate:5'-phosphoribosyl-5-amino-4-imidazolecarboxamide formyltransferase, EC 2.1.2.3
   10-formyltetrahydrofolate(2-) + 5-amino-1-(5-phospho-D-ribosyl)imidazole-4-carboxamide(2-) <-> 5-formamido-1-(5-phospho-D-ribosyl)imidazole-4-carboxamide(2-) + (6S)-5,6,7,8-tetrahydrofolate  (intracellular)
   Genes: purH or TDE_RS00100 or purN or MetaCyc_GJ7G_1929_MONOMER

8. 5,10-Methylenetetrahydrofolate:glycine hydroxymethyltransferase, EC 2.1.2.1
   (6R)-5,10-methylenetetrahydrofolate + H2O + glycine <-> L-serine + (6S)-5,6,7,8-tetrahydrofolate  (intracellular)
   Genes: TDE_RS12565 or gcvT or MetaCyc_GJ7G_2717_MONOMER

9. S-aminomethyldihydrolipoylprotein:(6S)-tetrahydrofolate aminomethyltransferase (ammonia-forming), EC 2.1.2.10
   NH4(+) + dihydrolipoylprotein + (6R)-5,10-methylenetetrahydrofolate <-> (6S)-5,6,7,8-tetrahydrofolate + S(8)-aminomethyldihydrolipoylprotein  (intracellular)
   Genes: gcvT or TDE_RS12565

10. 5-Formiminotetrahydrofolate:L-glutamate N-formiminotransferase, EC 2.1.2.5, 4.3.1.4
   L-glutamate + 5-formimidoyltetrahydrofolate(2-) <-> N-formimidoyl-L-glutamate(1-) + (6S)-5,6,7,8-tetrahydrofolate  (intracellular)
   Genes: ftcD

11. 5-Formyltetrahydrofolate:L-glutamate N-formiminotransferase, EC 2.1.2.5
   H(+) + N-formyl-L-glutamate(2-) + (6S)-5,6,7,8-tetrahydrofolate <-> L-glutamate + 5-Formyltetrahydrofolate  (intracellular)
   Genes: ftcD

12. 5-Formyltetrahydrofolate cyclo-ligase (ADP-forming), EC 6.3.3.2
   H(+) + ATP + 5-Formyltetrahydrofolate <-> H(+) + (6R)-5,10-methenyltetrahydrofolate + ADP + phosphate  (intracellular)
   Genes: TDE_RS04765

13. 5,10-Methenyltetrahydrofolate 5-hydrolase (decyclizing), EC 3.5.4.9, 6.3.4.3
   H2O + (6R)-5,10-methenyltetrahydrofolate <-> H(+) + 10-formyltetrahydrofolate(2-)  (intracellular)
   Genes: folD or MetaCyc_GJ7G_13_MONOMER

14. 10-Formyltetrahydrofolate:L-methionyl-tRNA N-formyltransferase, EC 2.1.2.9
   (6S)-5,6,7,8-tetrahydrofolate + N-formylmethionyl-tRNA(fMet) <-> 10-formyltetrahydrofolate(2-) + Met-tRNA(Met)  (intracellular)
   Genes: fmt

15. Formate:tetrahydrofolate ligase (ADP-forming), EC 3.5.4.9, 6.3.4.3
   ATP + formate + (6S)-5,6,7,8-tetrahydrofolate <-> 10-formyltetrahydrofolate(2-) + ADP + phosphate  (intracellular)
   Genes: TDE_RS00100 or purH or purN or MetaCyc_GJ7G_19_MONOMER

16. 10-Formyltetrahydrofolate amidohydrolase, EC 3.5.1.10
   H2O + 10-formyltetrahydrofolate(2-) <-> H(+) + formate + (6S)-5,6,7,8-tetrahydrofolate  (intracellular)

17. 5-Formiminotetrahydrofolate:glycine N-formiminotransferase, EC 2.1.2.4
   glycine + 5-formimidoyltetrahydrofolate(2-) <-> N-formimidoylglycine zwitterion + (6S)-5,6,7,8-tetrahydrofolate  (intracellular)
   Genes: ftcD

18. 5,10-Methylenetetrahydrofolate:D-alanine 2-hydroxymethyltransferase, EC 2.1.2.7
   D-alanine zwitterion + (6R)-5,10-methylenetetrahydrofolate + H2O <-> 2-methylserine zwitterion + (6S)-5,6,7,8-tetrahydrofolate  (intracellular)
   Genes: gcvT or TDE_RS12565

19. Trimethylsulfonium:tetrahydrofolate N-methyltransferase, EC 2.1.1.19
   H(+) + 5-methyltetrahydrofolate(2-) + dimethyl sulfide <-> trimethylsulfonium + (6S)-5,6,7,8-tetrahydrofolate  (intracellular)

20. 5-Methyltetrahydrofolate:L-homocysteine S-methyltransferase, EC 2.1.1.13, 2.1.1.14
   L-methionine zwitterion + (6S)-5,6,7,8-tetrahydrofolate <-> homocysteine zwitterion + 5-methyltetrahydrofolate(2-)  (intracellular)

21. 5-methyltetrahydrofolate:ferredoxin oxidoreductase, EC 1.5.7.1
   2 H(+) + 2 reduced ferredoxin + (6R)-5,10-methylenetetrahydrofolate <-> 2 oxidized ferredoxin + 5-methyltetrahydrofolate(2-)  (intracellular)

22. 5-methyltetrahydrofolate:NAD+ oxidoreductase, EC 1.5.1.20
   H(+) + NADH(2-) + (6R)-5,10-methylenetetrahydrofolate <-> 5-methyltetrahydrofolate(2-) + NAD(+)  (intracellular)

23. 5,10-methylenetetrahydrofolate:NAD+ oxidoreductase, EC 1.5.1.15, 1.5.1.5
   (6R)-5,10-methylenetetrahydrofolate + NAD(+) <-> NADH(2-) + (6R)-5,10-methenyltetrahydrofolate  (intracellular)
   Genes: folD or MetaCyc_GJ7G_13_MONOMER

24. S-Aminomethyldihydrolipoylprotein:(6S)-tetrahydrofolate aminomethyltransferase (ammonia-forming), EC 2.1.2.10
   H2O + (6R)-5,10-methenyltetrahydrofolate <-> H(+) + 5-Formyltetrahydrofolate  (intracellular)
   Genes: gcvT

Genes: purN, TDE_RS00100, purH, MetaCyc_GJ7G_1930_MONOMER, MetaCyc_GJ7G_1929_MONOMER, thyX, MetaCyc_GJ7G_318_MONOMER, TDE_RS12565, gcvT, MetaCyc_GJ7G_2717_MONOMER, ftcD, folD, MetaCyc_GJ7G_13_MONOMER, TDE_RS04765, fmt, MetaCyc_GJ7G_19_MONOMER